S40_minglc_871_04-11-2021 (andreas-wagner-uzh/community-assembly-2022): Glycolysis / Gluconeogenesis
Organism: an organism or community that the file does not name
4 reactions.
The model file names no subsystems; reactions are grouped by the subsystem or pathway that their identifiers have in BiGG, VMH, KEGG or MetaCyc, so a group may be only a fragment of its pathway.

reaction | equation | compartment | EC | gene rule | PMID
R00014: pyruvate:thiamin diphosphate acetaldehydetransferase | Pyruvate + TPP => CO2 + 2-Hydroxyethyl-ThPP | cytosol | - | - | -
R04780: D-fructose 1,6-diphosphatase | H2O + 1,6-di-O-phosphonato-beta-D-fructofuranose => Phosphate + 6-O-phosphonato-beta-D-fructofuranose | cytosol | - | - | -
R03321: beta-D-Glucose 6-phosphate ketol-isomerase | beta-D-Glucose 6-phosphate <=> 6-O-phosphonato-beta-D-fructofuranose | cytosol | - | - | -
R01516: 3-Phospho-D-glycerate 1,2-phosphomutase | H2O + DPG <=> Phosphate + 3pg | cytosol | - | - | -